Glyoxylate and dicarboxylate metabolism in Bacteroides sp. An19 & An51A & An269 & An279 & CAG:702 (metagenomic species pangenome msp_0349)
Subsystem of Gut microbiome atlas model msp_0349, a genome-scale metabolic model of Bacteroides sp. An19 & An51A & An269 & An279 & CAG:702 (metagenomic species pangenome msp_0349). It holds 13 reactions.
The model file names no subsystems; reactions are grouped by the subsystem or pathway that their identifiers have in BiGG, VMH, KEGG or MetaCyc, so a group may be only a fragment of its pathway.

reaction | equation | compartment | EC | gene rule | PMID
(R,R)-Tartrate hydro-lyase | Tartrate => H2O + Oxaloacetate | cytosol | 4.2.1.32, 4.2.1.81 | - | -
4-Hydroxy-2-oxoglutarate glyoxylate-lyase | 4-Hydroxy-2-oxoglutarate => Pyruvate + Glyoxalate | cytosol | 4.1.3.16, 4.1.1.3, 4.1.2.14 | - | -
Glycolate:NAD+ oxidoreductase | NADH + Glyoxalate + H+ => NAD + Glycolate | cytosol | 1.1.1.26, 1.1.1.29 | - | -
(S)-2-Hydroxy-acid:oxygen 2-oxidoreductase | O2 + Glycolate => H2O2 + Glyoxalate | cytosol | 1.1.3.15 | - | -
10-Formyltetrahydrofolate amidohydrolase | H2O + 10-Formyltetrahydrofolate => Formate + H+ + Tetrahydrofolate | cytosol | 3.5.1.10 | - | -
Formate:NAD+ oxidoreductase | NAD + Formate => NADH + CO2 | cytosol | 1.2.1.2 | - | -
glycine synthase | NAD + Glycine + Tetrahydrofolate <=> NADH + CO2 + NH3 + 5-10-Methylenetetrahydrofolate | cytosol | 2.1.2.10 | - | -
2-Phosphoglycolate phosphohydrolase | H2O + 2-Phosphoglycolate => Phosphate + H+ + Glycolate | cytosol | 3.1.3.18 | - | -
(R)-Glycerate:NAD+ oxidoreductase | NADH + H+ + Tartronate semialdehyde => NAD + Glycerate | cytosol | 1.1.1.60 | - | -
(R)-Glycerate:NADP+ oxidoreductase | NADPH + H+ + Tartronate semialdehyde => NADP + Glycerate | cytosol | 1.1.1.60 | - | -
Glycol:NAD+ oxidoreductase | NAD + 1,2-Ethanediol <=> NADH + H+ + Glycolaldehyde | cytosol | 1.1.1.77 | - | -
glycolaldehyde:NAD+ oxidoreductase | H2O + NAD + Glycolaldehyde => NADH + 2 H+ + Glycolate | cytosol | 1.2.1.21 | - | -
L-Glutamate:ferredoxin oxidoreductase (transaminating) | 2-Oxoglutarate + L-Glutamine + 2 H+ + 2 Reducedferredoxin => 2 L-Glutamate + 2 Oxidizedferredoxin | cytosol | 1.4.7.1 | - | -